One subsystem of creole_kbase (oquinterol/GEMs-Phureja-Creole), a genome-scale metabolic model of an organism or community that the file does not name: 5 reactions.
The model file names no subsystems; reactions are grouped by the subsystem or pathway that their identifiers have in BiGG, VMH, KEGG or MetaCyc, so a group may be only a fragment of its pathway.

reaction | equation | compartment | EC | gene rule | PMID
Pyrophosphate phosphohydrolase | H2O + PPi <=> 2 Phosphate + H+ | cytosol | 3.6.1.1 | - | -
Pyrophosphate phosphohydrolase | H2O + PPi <=> 2 Phosphate + H+ | d0 | 3.6.1.1 | - | -
Pyrophosphate phosphohydrolase | H2O + PPi <=> 2 Phosphate + H+ | g0 | 3.6.1.1 | - | -
Pyrophosphate phosphohydrolase | H2O + PPi <=> 2 Phosphate + H+ | v0 | 3.6.1.1 | - | -
Pyrophosphate phosphohydrolase | H2O + PPi <=> 2 Phosphate + H+ | compartment w0 | 3.6.1.1 | - | -

Subsystem: (aminomethyl)phosphonate degradation